A KEGG organism pathway
Organism: Bacillus sp. SDLI1 (Prokaryotes > Bacteria > Bacilli > Bacillus)
The steps and any description are KEGG's general ones. This genome's genes are matched to them by orthology.

Reaction sequence 1:
1. GTP => 2,5-Diamino-6-(5-phospho-D-ribosylamino)pyrimidin-4(3H)-one. GTP + 4 H2O <=> Formate + 2,5-Diamino-6-(5-phospho-D-ribosylamino)pyrimidin-4(3H)-one + 2 Orthophosphate (R00425, EC 3.5.4.25). Catalysed by 3,4-dihydroxy 2-butanone 4-phosphate synthase / GTP cyclohydrolase II: AUL54_19130.
2. 2,5-Diamino-6-(5-phospho-D-ribosylamino)pyrimidin-4(3H)-one => 5-Amino-6-(5'-phosphoribosylamino)uracil. 2,5-Diamino-6-(5-phospho-D-ribosylamino)pyrimidin-4(3H)-one + H2O <=> 5-Amino-6-(5'-phosphoribosylamino)uracil + Ammonia (R03459, EC 3.5.4.26). Catalysed by diaminohydroxyphosphoribosylaminopyrimidine deaminase / 5-amino-6-(5-phosphoribosylamino)uracil reductase: AUL54_19120.
3. 5-Amino-6-(5'-phosphoribosylamino)uracil => 5-Amino-6-(5'-phospho-D-ribitylamino)uracil. 5-Amino-6-(5'-phospho-D-ribitylamino)uracil + NADP+ <=> 5-Amino-6-(5'-phosphoribosylamino)uracil + NADPH + H+ (R03458, EC 1.1.1.193). Catalysed by diaminohydroxyphosphoribosylaminopyrimidine deaminase / 5-amino-6-(5-phosphoribosylamino)uracil reductase: AUL54_19120.
4. 5-Amino-6-(5'-phospho-D-ribitylamino)uracil => 5-Amino-6-(1-D-ribitylamino)uracil. 5-Amino-6-(5'-phospho-D-ribitylamino)uracil + H2O <=> 5-Amino-6-(1-D-ribitylamino)uracil + Orthophosphate (R07280, EC 3.1.3.104). Catalysed by 5-amino-6-(5-phospho-D-ribitylamino)uracil phosphatase: AUL54_05060, AUL54_08715, AUL54_13105.
5. New starting compound: D-Ribulose 5-phosphate => L-3,4-Dihydroxybutan-2-one 4-phosphate. D-Ribulose 5-phosphate <=> L-3,4-Dihydroxybutan-2-one 4-phosphate + Formate (R07281, EC 4.1.99.12). Catalysed by 3,4-dihydroxy 2-butanone 4-phosphate synthase / GTP cyclohydrolase II: AUL54_19130.
6. 5-Amino-6-(1-D-ribitylamino)uracil + L-3,4-Dihydroxybutan-2-one 4-phosphate => 6,7-Dimethyl-8-(D-ribityl)lumazine. 5-Amino-6-(1-D-ribitylamino)uracil + L-3,4-Dihydroxybutan-2-one 4-phosphate <=> 6,7-Dimethyl-8-(D-ribityl)lumazine + 2 H2O + Orthophosphate (R04457, EC 2.5.1.78). Catalysed by 6,7-dimethyl-8-ribityllumazine synthase: ribH (AUL54_19135).
7. 6,7-Dimethyl-8-(D-ribityl)lumazine => Riboflavin. 2 6,7-Dimethyl-8-(D-ribityl)lumazine <=> Riboflavin + 5-Amino-6-(1-D-ribitylamino)uracil (R00066, EC 2.5.1.9). Catalysed by riboflavin synthase: AUL54_19125.
8. Riboflavin => FMN. ATP + Riboflavin <=> ADP + FMN (R00549, EC 2.7.1.26). Catalysed by riboflavin kinase / FMN adenylyltransferase: AUL54_02285.
9. FMN => FAD. ATP + FMN <=> Diphosphate + FAD (R00161, EC 2.7.7.2). Catalysed by riboflavin kinase / FMN adenylyltransferase: AUL54_02285.

Further reactions:
FMN => Reduced FMN. Reduced FMN + NAD+ <=> FMN + NADH + H+ (R05705, EC 1.5.1.39). Catalysed by FMN reductase [NAD(P)H]: AUL54_08795.
Dimethylallyl phosphate + Reduced FMN => Prenylated FMNH2. Dimethylallyl phosphate + Reduced FMN <=> Prenylated FMNH2 + Orthophosphate (R11225, EC 2.5.1.129). Catalysed by flavin prenyltransferase: AUL54_08945.
FMN => Reduced FMN. Reduced FMN + NADP+ <=> FMN + NADPH + H+ (R05706, EC 1.5.1.38, 1.5.1.39). Catalysed by FMN reductase (NADPH): AUL54_12055; FMN reductase [NAD(P)H]: AUL54_08795.
Dimethylallyl diphosphate => Dimethylallyl phosphate. Dimethylallyl diphosphate + H2O <=> Dimethylallyl phosphate + Orthophosphate (R12896, EC 3.6.1.-). Catalysed by ADP-ribose diphosphatase: AUL54_18960.
Prenol => Dimethylallyl phosphate. Prenol + ATP <=> Dimethylallyl phosphate + ADP (R12897, EC 2.7.1.-). Catalysed by hydroxyethylthiazole kinase: AUL54_11950.

This pathway is Riboflavin metabolism - Bacillus sp. SDLI1.
KEGG pathway bacs00740
Class: Metabolism > Metabolism of cofactors and vitamins

Modules complete in this genome:
Riboflavin biosynthesis, plants and bacteria, GTP => riboflavin/FMN/FAD (M00125)
